Metabolic pathways - Vibrio cholerae O49 1154-74 (part 3 of 8)
KEGG pathway vcx01100
Organism: Vibrio cholerae O49 1154-74 (Prokaryotes > Bacteria > other Gammaproteobacteria > Vibrio)
Genes are placed on KEGG's reference pathway by orthology. The organism may not use every step.

Deoxyribonucleotide biosynthesis, ADP/GDP/CDP/UDP => dATP/dGTP/dCTP/dUTP (module M00053, complete in this genome)
Step 7: New starting compound: UDP <=> dUDP. dUDP + Thioredoxin disulfide + H2O <=> Thioredoxin + UDP (R02018, EC 1.17.4.1). Catalysed by ribonucleoside-diphosphate reductase alpha chain: VAA049_1537; ribonucleoside-diphosphate reductase beta chain: VAA049_1538.
Step 8: dUDP <=> dUTP. ATP + dUDP <=> ADP + dUTP (R02331, EC 2.7.4.6). Catalysed by nucleoside-diphosphate kinase: VAA049_2941.

Gluconeogenesis, oxaloacetate => fructose-6P (module M00003, complete in this genome)
Step 1: Oxaloacetate <=> Phosphoenolpyruvate. ATP + Oxaloacetate <=> ADP + Phosphoenolpyruvate + CO2 (R00341, EC 4.1.1.49). Catalysed by phosphoenolpyruvate carboxykinase (ATP): pckA (VAA049_162).
Step 2: Phosphoenolpyruvate <=> 2-Phospho-D-glycerate. 2-Phospho-D-glycerate <=> Phosphoenolpyruvate + H2O (R00658, EC 4.2.1.11). Catalysed by enolase 1/2/3: eno (VAA049_447).
Step 3: 2-Phospho-D-glycerate <=> 3-Phospho-D-glycerate (R01518, EC 5.4.2.12). Catalysed by 2,3-bisphosphoglycerate-independent phosphoglycerate mutase: gpmI (VAA049_3357).
Step 4: 3-Phospho-D-glycerate <=> 3-Phospho-D-glyceroyl phosphate. ATP + 3-Phospho-D-glycerate <=> ADP + 3-Phospho-D-glyceroyl phosphate (R01512, EC 2.7.2.3). Catalysed by phosphoglycerate kinase: VAA049_3190.
Step 5: 3-Phospho-D-glyceroyl phosphate <=> D-Glyceraldehyde 3-phosphate. D-Glyceraldehyde 3-phosphate + Orthophosphate + NAD+ <=> 3-Phospho-D-glyceroyl phosphate + NADH + H+ (R01061, EC 1.2.1.12). Catalysed by glyceraldehyde 3-phosphate dehydrogenase (phosphorylating): gap (VAA049_2134), gap (VAA049_880).
Step 6: D-Glyceraldehyde 3-phosphate <=> Glycerone phosphate (R01015, EC 5.3.1.1). Catalysed by triosephosphate isomerase (TIM): tpiA (VAA049_233).
Step 7: Glycerone phosphate + D-Glyceraldehyde 3-phosphate <=> D-Fructose 1,6-bisphosphate. D-Fructose 1,6-bisphosphate <=> Glycerone phosphate + D-Glyceraldehyde 3-phosphate (R01068, EC 4.1.2.13). Catalysed by fructose-bisphosphate aldolase, class II: fbaA (VAA049_3189).
Step 8: D-Fructose 1,6-bisphosphate <=> D-Fructose 6-phosphate. D-Fructose 1,6-bisphosphate + H2O <=> D-Fructose 6-phosphate + Orthophosphate (R00762, EC 3.1.3.11). Catalysed by fructose-1,6-bisphosphatase II: glpX (VAA049_217); fructose-1,6-bisphosphatase I: VAA049_352.

Ubiquinone biosynthesis, O2-independent, prokaryotes, chorismate (+ polyprenyl-PP) => ubiquinol (module M00989, complete in this genome)
Step 1: Chorismate <=> 4-Hydroxybenzoate. Reaction R01302 (VAA049_86), as in step 1 of module M00117.
Step 2: 4-Hydroxybenzoate + all-trans-Polyprenyl diphosphate <=> 4-Hydroxy-3-polyprenylbenzoate. Reaction R05000 (ubiA), as in step 2 of module M00117.
Step 3: 4-Hydroxy-3-polyprenylbenzoate <=> 2-Polyprenylphenol. Reaction R04985 (VAA049_3390, VAA049_354), as in step 3 of module M00117.
Step 4: 2-Polyprenylphenol <=> 2-Polyprenyl-6-hydroxyphenol. 2-Polyprenylphenol + Prephenate + Acceptor <=> 2-Polyprenyl-6-hydroxyphenol + Phenylpyruvate + CO2 + Reduced acceptor (R13439, EC 1.97.1.15). Catalysed by 2-(all-trans-polyprenyl)phenol 6-hydroxylase (prephenate) UbiU: VAA049_3038; 2-(all-trans-polyprenyl)phenol 6-hydroxylase (prephenate) UbiV: VAA049_3039.
Step 5: 2-Polyprenyl-6-hydroxyphenol <=> 2-Polyprenyl-6-methoxyphenol. Reaction R08769 (ubiG), as in step 5 of module M00117.
Step 6: 2-Polyprenyl-6-methoxyphenol <=> 2-Methoxy-6-all-trans-polyprenyl-1,4-benzoquinol. 2-Polyprenyl-6-methoxyphenol + Prephenate + Acceptor <=> 2-Methoxy-6-all-trans-polyprenyl-1,4-benzoquinol + Phenylpyruvate + CO2 + Reduced acceptor (R13440, EC 1.97.1.15). Catalysed by 2-(all-trans-polyprenyl)phenol 6-hydroxylase (prephenate) UbiU: VAA049_3038; 2-(all-trans-polyprenyl)phenol 6-hydroxylase (prephenate) UbiV: VAA049_3039.
Step 7: 2-Methoxy-6-all-trans-polyprenyl-1,4-benzoquinol <=> 5-Methoxy-2-methyl-3-(all-trans-polyprenyl)benzene-1,4-diol. Reaction R09737 (VAA049_74), as in step 7 of module M00117.
Step 8: 5-Methoxy-2-methyl-3-(all-trans-polyprenyl)benzene-1,4-diol <=> 3-Demethylubiquinol. 5-Methoxy-2-methyl-3-(all-trans-polyprenyl)benzene-1,4-diol + Prephenate + Acceptor <=> 3-Demethylubiquinol + Phenylpyruvate + CO2 + Reduced acceptor (R13441, EC 1.97.1.15). Catalysed by 2-(all-trans-polyprenyl)phenol 6-hydroxylase (prephenate) UbiU: VAA049_3038; 2-(all-trans-polyprenyl)phenol 6-hydroxylase (prephenate) UbiV: VAA049_3039.
Step 9: 3-Demethylubiquinol <=> Ubiquinol. Reaction R12657 (ubiG), as in step 9 of module M00117.

PreQ1 biosynthesis, GTP => 7-Aminomethyl-7-deazaguanine (module M00988, complete in this genome)
Step 1: GTP <=> Formamidopyrimidine nucleoside triphosphate. GTP + H2O <=> Formamidopyrimidine nucleoside triphosphate (R00428, EC 3.5.4.16). Catalysed by GTP cyclohydrolase IA: folE (VAA049_2324).
Step 2: Formamidopyrimidine nucleoside triphosphate <=> 2,5-Diaminopyrimidine nucleoside triphosphate. Formamidopyrimidine nucleoside triphosphate + H2O <=> 2,5-Diaminopyrimidine nucleoside triphosphate + Formate (R05046, EC 3.5.4.16). Catalysed by GTP cyclohydrolase IA: folE.
Step 3: 2,5-Diaminopyrimidine nucleoside triphosphate <=> 2,5-Diamino-6-(5'-triphosphoryl-3',4'-trihydroxy-2'-oxopentyl)-amino-4-oxopyrimidine (R05048, EC 3.5.4.16). Catalysed by GTP cyclohydrolase IA: folE.
Step 4: 2,5-Diamino-6-(5'-triphosphoryl-3',4'-trihydroxy-2'-oxopentyl)-amino-4-oxopyrimidine <=> 7,8-Dihydroneopterin 3'-triphosphate. 7,8-Dihydroneopterin 3'-triphosphate + H2O <=> 2,5-Diamino-6-(5'-triphosphoryl-3',4'-trihydroxy-2'-oxopentyl)-amino-4-oxopyrimidine (R04639, EC 3.5.4.16). Catalysed by GTP cyclohydrolase IA: folE.
Step 5: 7,8-Dihydroneopterin 3'-triphosphate <=> 6-Carboxy-5,6,7,8-tetrahydropterin. 7,8-Dihydroneopterin 3'-triphosphate + H2O <=> 6-Carboxy-5,6,7,8-tetrahydropterin + Acetaldehyde + Triphosphate (R09959, EC 4.1.2.50). Catalysed by 6-pyruvoyltetrahydropterin/6-carboxytetrahydropterin synthase: queD (VAA049_1496).
Step 6: 6-Carboxy-5,6,7,8-tetrahydropterin <=> 7-Carboxy-7-carbaguanine. 6-Carboxy-5,6,7,8-tetrahydropterin <=> 7-Carboxy-7-carbaguanine + Ammonia (R10002, EC 4.3.99.3). Catalysed by 7-carboxy-7-deazaguanine synthase: VAA049_1435.
Step 7: 7-Carboxy-7-carbaguanine <=> 7-Cyano-7-carbaguanine. 2 ATP + Ammonia + 7-Carboxy-7-carbaguanine <=> 2 AMP + 2 Diphosphate + 7-Cyano-7-carbaguanine (R09978, EC 6.3.4.20). Catalysed by 7-cyano-7-deazaguanine synthase: queC (VAA049_1433).
Step 8: 7-Cyano-7-carbaguanine <=> 7-Aminomethyl-7-carbaguanine. 7-Aminomethyl-7-carbaguanine + 2 NADP+ <=> 7-Cyano-7-carbaguanine + 2 NADPH + 2 H+ (R07605, EC 1.7.1.13). Catalysed by 7-cyano-7-deazaguanine reductase: queF (VAA049_2842).

Methylcitrate cycle (module M00982, complete in this genome)
Step 1: Oxaloacetate + Propanoyl-CoA <=> 2-Methylcitrate. 2-Methylcitrate + CoA <=> Propanoyl-CoA + Oxaloacetate + H2O (R00931, EC 2.3.3.5). Catalysed by 2-methylcitrate synthase: VAA049_1461.
Step 2: 2-Methylcitrate <=> 2-Methyl-trans-aconitate. 2-Methylcitrate <=> 2-Methyl-trans-aconitate + H2O (R11263, EC 4.2.1.117). Catalysed by 2-methylcitrate dehydratase (2-methyl-trans-aconitate forming): acnD (VAA049_1460).
Step 3: 2-Methyl-trans-aconitate <=> (Z)-But-2-ene-1,2,3-tricarboxylate (R11264, EC 5.3.3.-). Catalysed by 2-methylaconitate isomerase: prpF (VAA049_1459).
Step 4: (Z)-But-2-ene-1,2,3-tricarboxylate <=> (2S,3R)-3-Hydroxybutane-1,2,3-tricarboxylate. (2S,3R)-3-Hydroxybutane-1,2,3-tricarboxylate <=> (Z)-But-2-ene-1,2,3-tricarboxylate + H2O (R04425, EC 4.2.1.99). Catalysed by aconitate hydratase 2 / 2-methylisocitrate dehydratase: acnB.
Step 5: (2S,3R)-3-Hydroxybutane-1,2,3-tricarboxylate <=> Succinate. (2S,3R)-3-Hydroxybutane-1,2,3-tricarboxylate <=> Pyruvate + Succinate (R00409, EC 4.1.3.30). Catalysed by isocitrate/methylisocitrate lyase: aceA (VAA049_2959); methylisocitrate lyase: prpB (VAA049_1462).
Step 6: Succinate <=> Fumarate. Reaction R02164 (sdhA, VAA049_793, sdhC, sdhD, frdA, VAA049_245, VAA049_244, VAA049_243), as in step 8 of module M00009.
Step 7: Fumarate <=> (S)-Malate. Reaction R01082 (VAA049_1491, VAA049_1229), as in step 9 of module M00009.
Step 8: (S)-Malate <=> Oxaloacetate. Reaction R00342 (mdh), as in step 10 of module M00009.

Shikimate pathway, phosphoenolpyruvate + erythrose-4P => chorismate (module M00022, complete in this genome)
Step 1: Phosphoenolpyruvate + D-Erythrose 4-phosphate <=> 2-Dehydro-3-deoxy-D-arabino-heptonate 7-phosphate. Phosphoenolpyruvate + D-Erythrose 4-phosphate + H2O <=> 2-Dehydro-3-deoxy-D-arabino-heptonate 7-phosphate + Orthophosphate (R01826, EC 2.5.1.54). Catalysed by 3-deoxy-7-phosphoheptulonate synthase: VAA049_1290, VAA049_1965, VAA049_2998.
Step 2: 2-Dehydro-3-deoxy-D-arabino-heptonate 7-phosphate <=> 3-Dehydroquinate. 2-Dehydro-3-deoxy-D-arabino-heptonate 7-phosphate <=> 3-Dehydroquinate + Orthophosphate (R03083, EC 4.2.3.4). Catalysed by 3-dehydroquinate synthase: aroB (VAA049_270).
Step 3: 3-Dehydroquinate <=> 3-Dehydroshikimate. 3-Dehydroquinate <=> 3-Dehydroshikimate + H2O (R03084, EC 4.2.1.10). Catalysed by 3-dehydroquinate dehydratase II: aroQ (VAA049_3401).
Step 4: 3-Dehydroshikimate <=> Shikimate. Shikimate + NADP+ <=> 3-Dehydroshikimate + NADPH + H+ (R02413, EC 1.1.1.25). Catalysed by shikimate dehydrogenase: aroE (VAA049_43).
Step 5: Shikimate <=> Shikimate 3-phosphate. ATP + Shikimate <=> ADP + Shikimate 3-phosphate (R02412, EC 2.7.1.71). Catalysed by shikimate kinase: VAA049_269.
Step 6: Shikimate 3-phosphate <=> 5-O-(1-Carboxyvinyl)-3-phosphoshikimate. Phosphoenolpyruvate + Shikimate 3-phosphate <=> Orthophosphate + 5-O-(1-Carboxyvinyl)-3-phosphoshikimate (R03460, EC 2.5.1.19). Catalysed by 3-phosphoshikimate 1-carboxyvinyltransferase: aroA (VAA049_1076).
Step 7: 5-O-(1-Carboxyvinyl)-3-phosphoshikimate <=> Chorismate. 5-O-(1-Carboxyvinyl)-3-phosphoshikimate <=> Chorismate + Orthophosphate (R01714, EC 4.2.3.5). Catalysed by chorismate synthase: aroC (VAA049_768).

Pyridoxal phosphate biosynthesis, erythrose-4P => pyridoxal-P (module M00124, complete in this genome)
Step 1: D-Erythrose 4-phosphate <=> 4-Phospho-D-erythronate. D-Erythrose 4-phosphate + NAD+ + H2O <=> 4-Phospho-D-erythronate + NADH + H+ (R01825, EC 1.2.1.72). Catalysed by D-erythrose 4-phosphate dehydrogenase: epd (VAA049_3191).
Step 2: 4-Phospho-D-erythronate <=> 2-Oxo-3-hydroxy-4-phosphobutanoate. 4-Phospho-D-erythronate + NAD+ <=> 2-Oxo-3-hydroxy-4-phosphobutanoate + NADH + H+ (R04210, EC 1.1.1.290). Catalysed by erythronate-4-phosphate dehydrogenase: VAA049_775.
Step 3: 2-Oxo-3-hydroxy-4-phosphobutanoate <=> O-Phospho-4-hydroxy-L-threonine. O-Phospho-4-hydroxy-L-threonine + 2-Oxoglutarate <=> 2-Oxo-3-hydroxy-4-phosphobutanoate + L-Glutamate (R05085, EC 2.6.1.52). Catalysed by phosphoserine aminotransferase: serC (VAA049_2581).
Step 4: O-Phospho-4-hydroxy-L-threonine <=> 2-Amino-3-oxo-4-phosphonooxybutyrate. O-Phospho-4-hydroxy-L-threonine + NAD+ <=> 2-Amino-3-oxo-4-phosphonooxybutyrate + NADH + H+ (R05681, EC 1.1.1.262). Catalysed by 4-hydroxythreonine-4-phosphate dehydrogenase: pdxA (VAA049_3231).
Step 5: 2-Amino-3-oxo-4-phosphonooxybutyrate <=> 3-Amino-2-oxopropyl phosphate. 2-Amino-3-oxo-4-phosphonooxybutyrate <=> 3-Amino-2-oxopropyl phosphate + CO2 (R07406, EC 1.1.1.262). Catalysed by 4-hydroxythreonine-4-phosphate dehydrogenase: pdxA.
Step 6: 3-Amino-2-oxopropyl phosphate <=> Pyridoxine phosphate. 3-Amino-2-oxopropyl phosphate + 1-Deoxy-D-xylulose 5-phosphate <=> Pyridoxine phosphate + Orthophosphate + 2 H2O (R05838, EC 2.6.99.2). Catalysed by pyridoxine 5-phosphate synthase: pdxJ (VAA049_437).
Step 7: Pyridoxine phosphate <=> Pyridoxal phosphate. Pyridoxine phosphate + Oxygen <=> Hydrogen peroxide + Pyridoxal phosphate (R00278, EC 1.4.3.5). Catalysed by pyridoxamine 5'-phosphate oxidase: pdxH (VAA049_1927).

UDP-MurNAc biosynthesis, Fru-6P => UDP-MurNAc (module M00995, complete in this genome)
Step 1: D-Fructose 6-phosphate <=> D-Glucosamine 6-phosphate. L-Glutamine + D-Fructose 6-phosphate <=> L-Glutamate + D-Glucosamine 6-phosphate (R00768, EC 2.6.1.16). Catalysed by glutamine---fructose-6-phosphate transaminase (isomerizing): glmS (VAA049_3181).
Step 2: D-Glucosamine 6-phosphate <=> alpha-D-Glucosamine 1-phosphate. alpha-D-Glucosamine 1-phosphate <=> D-Glucosamine 6-phosphate (R02060, EC 5.4.2.10). Catalysed by phosphoglucosamine mutase: glmM (VAA049_3055).
Step 3: alpha-D-Glucosamine 1-phosphate <=> N-Acetyl-alpha-D-glucosamine 1-phosphate. Acetyl-CoA + alpha-D-Glucosamine 1-phosphate <=> CoA + N-Acetyl-alpha-D-glucosamine 1-phosphate (R05332, EC 2.3.1.157). Catalysed by bifunctional UDP-N-acetylglucosamine pyrophosphorylase / glucosamine-1-phosphate N-acetyltransferase: glmU (VAA049_3551).
Step 4: N-Acetyl-alpha-D-glucosamine 1-phosphate <=> UDP-N-acetyl-alpha-D-glucosamine. UTP + N-Acetyl-alpha-D-glucosamine 1-phosphate <=> Diphosphate + UDP-N-acetyl-alpha-D-glucosamine (R00416, EC 2.7.7.23). Catalysed by bifunctional UDP-N-acetylglucosamine pyrophosphorylase / glucosamine-1-phosphate N-acetyltransferase: glmU.
Step 5: UDP-N-acetyl-alpha-D-glucosamine <=> UDP-N-acetyl-3-(1-carboxyvinyl)-D-glucosamine. Phosphoenolpyruvate + UDP-N-acetyl-alpha-D-glucosamine <=> UDP-N-acetyl-3-(1-carboxyvinyl)-D-glucosamine + Orthophosphate (R00660, EC 2.5.1.7). Catalysed by UDP-N-acetylglucosamine 1-carboxyvinyltransferase: murA (VAA049_378).
Step 6: UDP-N-acetyl-3-(1-carboxyvinyl)-D-glucosamine <=> UDP-N-acetylmuramate. UDP-N-acetylmuramate + NAD+ <=> UDP-N-acetyl-3-(1-carboxyvinyl)-D-glucosamine + NADH + H+ (R03191, EC 1.3.1.98). Catalysed by UDP-N-acetylmuramate dehydrogenase: murB (VAA049_3379). Alternatively: UDP-N-acetylmuramate + NADP+ <=> UDP-N-acetyl-3-(1-carboxyvinyl)-D-glucosamine + NADPH + H+ (R03192, EC 1.3.1.98). Catalysed by UDP-N-acetylmuramate dehydrogenase: murB.

Tryptophan biosynthesis, chorismate => tryptophan (module M00023, complete in this genome)
Step 1: Chorismate <=> Anthranilate. Chorismate + Ammonia <=> Anthranilate + Pyruvate + H2O (R00985, EC 4.1.3.27). Catalysed by anthranilate synthase component I: trpE (VAA049_2566); anthranilate synthase component II: VAA049_2567. Alternatively: Chorismate + L-Glutamine <=> Anthranilate + Pyruvate + L-Glutamate (R00986, EC 4.1.3.27). Catalysed by anthranilate synthase component I: trpE; anthranilate synthase component II: VAA049_2567.
Step 2: Anthranilate <=> N-(5-Phospho-D-ribosyl)anthranilate. N-(5-Phospho-D-ribosyl)anthranilate + Diphosphate <=> Anthranilate + 5-Phospho-alpha-D-ribose 1-diphosphate (R01073, EC 2.4.2.18). Catalysed by anthranilate phosphoribosyltransferase: trpD (VAA049_2568).
Step 3: N-(5-Phospho-D-ribosyl)anthranilate <=> 1-(2-Carboxyphenylamino)-1-deoxy-D-ribulose 5-phosphate (R03509, EC 5.3.1.24). Catalysed by indole-3-glycerol phosphate synthase / phosphoribosylanthranilate isomerase: VAA049_2569.
Step 4: 1-(2-Carboxyphenylamino)-1-deoxy-D-ribulose 5-phosphate <=> Indoleglycerol phosphate. 1-(2-Carboxyphenylamino)-1-deoxy-D-ribulose 5-phosphate <=> Indoleglycerol phosphate + CO2 + H2O (R03508, EC 4.1.1.48). Catalysed by indole-3-glycerol phosphate synthase / phosphoribosylanthranilate isomerase: VAA049_2569.
Step 5: Indoleglycerol phosphate <=> L-Tryptophan. L-Serine + Indoleglycerol phosphate <=> L-Tryptophan + D-Glyceraldehyde 3-phosphate + H2O (R02722, EC 4.2.1.20). Catalysed by tryptophan synthase alpha chain: trpA (VAA049_2571); tryptophan synthase beta chain: trpB (VAA049_2570).

De novo pyrimidine biosynthesis, glutamine (+ PRPP) => UMP (module M00051, complete in this genome)
Step 1: L-Glutamine <=> Carbamoyl phosphate. 2 ATP + L-Glutamine + HCO3- + H2O <=> 2 ADP + Orthophosphate + L-Glutamate + Carbamoyl phosphate (R00575, EC 6.3.5.5). Catalysed by carbamoyl-phosphate synthase large subunit: carB (VAA049_503); carbamoyl-phosphate synthase small subunit: carA (VAA049_502).
Step 2: Carbamoyl phosphate <=> N-Carbamoyl-L-aspartate. Carbamoyl phosphate + L-Aspartate <=> Orthophosphate + N-Carbamoyl-L-aspartate (R01397, EC 2.1.3.2). Catalysed by aspartate carbamoyltransferase catalytic subunit: pyrB (VAA049_382); aspartate carbamoyltransferase regulatory subunit: pyrI (VAA049_381).
Step 3: N-Carbamoyl-L-aspartate <=> (S)-Dihydroorotate. (S)-Dihydroorotate + H2O <=> N-Carbamoyl-L-aspartate (R01993, EC 3.5.2.3). Catalysed by dihydroorotase: pyrC (VAA049_2065).
Step 4: (S)-Dihydroorotate <=> Orotate. (S)-Dihydroorotate + Quinone <=> Orotate + Hydroquinone (R01868, EC 1.3.5.2). Catalysed by dihydroorotate dehydrogenase: pyrD (VAA049_1304).
Step 5: Orotate + 5-Phospho-alpha-D-ribose 1-diphosphate <=> Orotidine 5'-phosphate. Orotidine 5'-phosphate + Diphosphate <=> Orotate + 5-Phospho-alpha-D-ribose 1-diphosphate (R01870, EC 2.4.2.10). Catalysed by orotate phosphoribosyltransferase: pyrE (VAA049_3490).
Step 6: Orotidine 5'-phosphate <=> UMP. Orotidine 5'-phosphate <=> UMP + CO2 (R00965, EC 4.1.1.23). Catalysed by orotidine-5'-phosphate decarboxylase: pyrF (VAA049_964).

Glyoxylate cycle (module M00012, complete in this genome)
Step 1: Acetyl-CoA + Oxaloacetate <=> Citrate. Reaction R00351 (gltA, VAA049_1461), as in step 1 of module M00009.
Step 2: Citrate <=> cis-Aconitate. Reaction R01325 (acnB), as in step 2 of module M00009.
Step 3: cis-Aconitate <=> Isocitrate. Reaction R01900 (acnB), as in step 2 of module M00009.
Step 4: Isocitrate <=> Glyoxylate. Isocitrate <=> Succinate + Glyoxylate (R00479, EC 4.1.3.1). Catalysed by isocitrate/methylisocitrate lyase: aceA.
Step 5: Acetyl-CoA + Glyoxylate <=> (S)-Malate. (S)-Malate + CoA <=> Acetyl-CoA + H2O + Glyoxylate (R00472, EC 2.3.3.9). Catalysed by malate synthase: aceB (VAA049_2960).
Step 6: (S)-Malate <=> Oxaloacetate. Reaction R00342 (mdh), as in step 10 of module M00009.

Ornithine biosynthesis, glutamate => ornithine (module M00028, complete in this genome)
Step 1: L-Glutamate <=> N-Acetyl-L-glutamate. Acetyl-CoA + L-Glutamate <=> CoA + N-Acetyl-L-glutamate (R00259, EC 2.3.1.1). Catalysed by amino-acid N-acetyltransferase: argA (VAA049_568); N-acetylglutamate synthase: VAA049_2451.
Step 2: N-Acetyl-L-glutamate <=> N-Acetyl-L-glutamate 5-phosphate. ATP + N-Acetyl-L-glutamate <=> ADP + N-Acetyl-L-glutamate 5-phosphate (R02649, EC 2.7.2.8). Catalysed by acetylglutamate kinase: argB (VAA049_256).
Step 3: N-Acetyl-L-glutamate 5-phosphate <=> N-Acetyl-L-glutamate 5-semialdehyde. N-Acetyl-L-glutamate 5-semialdehyde + Orthophosphate + NADP+ <=> N-Acetyl-L-glutamate 5-phosphate + NADPH + H+ (R03443, EC 1.2.1.38). Catalysed by N-acetyl-gamma-glutamyl-phosphate reductase: argC (VAA049_255).
Step 4: N-Acetyl-L-glutamate 5-semialdehyde <=> N-Acetylornithine. N-Acetylornithine + 2-Oxoglutarate <=> N-Acetyl-L-glutamate 5-semialdehyde + L-Glutamate (R02283, EC 2.6.1.11). Catalysed by acetylornithine/N-succinyldiaminopimelate aminotransferase: astC.
Step 5: N-Acetylornithine <=> L-Ornithine. N-Acetylornithine + H2O <=> Acetate + L-Ornithine (R00669, EC 3.5.1.16). Catalysed by acetylornithine deacetylase: argE (VAA049_254).

Guanine ribonucleotide biosynthesis, IMP => GDP,GTP (module M00050, complete in this genome)
Step 1: IMP <=> Xanthosine 5'-phosphate. IMP + NAD+ + H2O <=> Xanthosine 5'-phosphate + NADH + H+ (R01130, EC 1.1.1.205). Catalysed by IMP dehydrogenase: guaB (VAA049_2930).
Step 2: Xanthosine 5'-phosphate <=> GMP. ATP + Xanthosine 5'-phosphate + Ammonia <=> AMP + Diphosphate + GMP (R01230, EC 6.3.5.2). Catalysed by GMP synthase (glutamine-hydrolysing): guaA (VAA049_2929). Alternatively: ATP + Xanthosine 5'-phosphate + L-Glutamine + H2O <=> AMP + Diphosphate + GMP + L-Glutamate (R01231, EC 6.3.5.2). Catalysed by GMP synthase (glutamine-hydrolysing): guaA.
Step 3: GMP <=> GDP. ATP + GMP <=> ADP + GDP (R00332, EC 2.7.4.8). Catalysed by guanylate kinase: gmk (VAA049_198).
Step 4: GDP <=> GTP. ATP + GDP <=> ADP + GTP (R00330, EC 2.7.4.6). Catalysed by nucleoside-diphosphate kinase: VAA049_2941.

Pyrimidine ribonucleotide biosynthesis, UMP => UDP/UTP,CDP/CTP (module M00052, complete in this genome)
Step 1: UMP <=> UDP. ATP + UMP <=> ADP + UDP (R00158, EC 2.7.4.22). Catalysed by uridylate kinase: pyrH (VAA049_620).
Step 2: UDP <=> UTP. ATP + UDP <=> ADP + UTP (R00156, EC 2.7.4.6). Catalysed by nucleoside-diphosphate kinase: VAA049_2941.
Step 3: UTP <=> CTP. ATP + UTP + Ammonia <=> ADP + Orthophosphate + CTP (R00571, EC 6.3.4.2). Catalysed by CTP synthase: pyrG (VAA049_446). Alternatively: ATP + UTP + L-Glutamine + H2O <=> ADP + Orthophosphate + CTP + L-Glutamate (R00573, EC 6.3.4.2). Catalysed by CTP synthase: pyrG.
Step 4: CTP <=> CDP. ATP + CDP <=> ADP + CTP (R00570, EC 2.7.4.6). Catalysed by nucleoside-diphosphate kinase: VAA049_2941.

Ectoine biosynthesis, aspartate => ectoine (module M00033, complete in this genome)
Step 1: L-Aspartate <=> 4-Phospho-L-aspartate. Reaction R00480 (VAA049_2151, VAA049_3149, VAA049_3285, VAA049_525, VAA049_220), as in step 1 of module M00016.
Step 2: 4-Phospho-L-aspartate <=> L-Aspartate 4-semialdehyde. Reaction R02291 (asd), as in step 2 of module M00016.
Step 3: L-Aspartate 4-semialdehyde <=> L-2,4-Diaminobutanoate. L-Glutamate + L-Aspartate 4-semialdehyde <=> 2-Oxoglutarate + L-2,4-Diaminobutanoate (R06977, EC 2.6.1.76). Catalysed by diaminobutyrate-2-oxoglutarate transaminase: VAA049_1178, ectB (VAA049_2149).
Step 4: L-2,4-Diaminobutanoate <=> N(gamma)-Acetyldiaminobutyrate. L-2,4-Diaminobutanoate + Acetyl-CoA <=> N(gamma)-Acetyldiaminobutyrate + CoA (R06978, EC 2.3.1.178). Catalysed by L-2,4-diaminobutyric acid acetyltransferase: ectA (VAA049_2148).
Step 5: N(gamma)-Acetyldiaminobutyrate <=> Ectoine. N(gamma)-Acetyldiaminobutyrate <=> H2O + Ectoine (R06979, EC 4.2.1.108). Catalysed by L-ectoine synthase: VAA049_2150.

ADP-LDmanHep biosynthesis, sedoheptulose-7P => ADP-LDmanHep (module M00064, complete in this genome)
Step 1: Sedoheptulose 7-phosphate <=> D-glycero-beta-D-manno-Heptose 7-phosphate (R05645, EC 5.3.1.28). Catalysed by D-sedoheptulose 7-phosphate isomerase: gmhA (VAA049_647).
Step 2: D-glycero-beta-D-manno-Heptose 7-phosphate <=> D-glycero-beta-D-manno-Heptose 1,7-bisphosphate. ATP + D-glycero-beta-D-manno-Heptose 7-phosphate <=> ADP + D-glycero-beta-D-manno-Heptose 1,7-bisphosphate (R05646, EC 2.7.1.167). Catalysed by D-beta-D-heptose 7-phosphate kinase / D-beta-D-heptose 1-phosphate adenosyltransferase: rfaE1 (VAA049_458).
Step 3: D-glycero-beta-D-manno-Heptose 1,7-bisphosphate <=> D-glycero-beta-D-manno-Heptose 1-phosphate. D-glycero-beta-D-manno-Heptose 1,7-bisphosphate + H2O <=> D-glycero-beta-D-manno-Heptose 1-phosphate + Orthophosphate (R05647, EC 3.1.3.82). Catalysed by D-glycero-D-manno-heptose 1,7-bisphosphate phosphatase: gmhB (VAA049_2836).
Step 4: D-glycero-beta-D-manno-Heptose 1-phosphate <=> ADP-D-glycero-beta-D-manno-heptose. ATP + D-glycero-beta-D-manno-Heptose 1-phosphate <=> Diphosphate + ADP-D-glycero-beta-D-manno-heptose (R05644, EC 2.7.7.70). Catalysed by D-beta-D-heptose 7-phosphate kinase / D-beta-D-heptose 1-phosphate adenosyltransferase: rfaE1.
Step 5: ADP-D-glycero-beta-D-manno-heptose <=> ADP-L-glycero-beta-D-manno-heptose (R05176, EC 5.1.3.20). Catalysed by ADP-L-glycero-D-manno-heptose 6-epimerase: rfaD (VAA049_3462).

Tyrosine degradation, tyrosine => homogentisate (module M00044, complete in this genome)
Step 1: L-Tyrosine <=> 3-(4-Hydroxyphenyl)pyruvate. L-Tyrosine + 2-Oxoglutarate <=> 3-(4-Hydroxyphenyl)pyruvate + L-Glutamate (R00734, EC 2.6.1.1, 2.6.1.57, 2.6.1.9). Catalysed by aspartate aminotransferase: VAA049_2429; histidinol-phosphate aminotransferase: hisC; aromatic-amino-acid transaminase: VAA049_1501.
Step 2: 3-(4-Hydroxyphenyl)pyruvate <=> Homogentisate. 3-(4-Hydroxyphenyl)pyruvate + Oxygen <=> Homogentisate + CO2 (R02521, EC 1.13.11.27). Catalysed by 4-hydroxyphenylpyruvate dioxygenase: hppD (VAA049_1454).
Step 3: Homogentisate <=> 4-Maleylacetoacetate. Homogentisate + Oxygen <=> 4-Maleylacetoacetate (R02519, EC 1.13.11.5). Catalysed by homogentisate 1,2-dioxygenase: VAA049_1453.
Step 4: 4-Maleylacetoacetate <=> 4-Fumarylacetoacetate (R03181, EC 5.2.1.2). Catalysed by maleylacetoacetate isomerase: maiA (VAA049_1450).
Step 5: 4-Fumarylacetoacetate <=> Acetoacetate + Fumarate. Acetoacetate + Fumarate <=> 4-Fumarylacetoacetate + H2O (R01364, EC 3.7.1.2). Catalysed by fumarylacetoacetate (FAA) hydrolase: VAA049_1452.

NAD biosynthesis, aspartate => quinolinate => NAD (module M00115, complete in this genome)
Step 1: L-Aspartate <=> Iminoaspartate. L-Aspartate + Oxygen <=> Iminoaspartate + Hydrogen peroxide (R00481, EC 1.4.3.16). Catalysed by L-aspartate oxidase: nadB (VAA049_427).
Step 2: Iminoaspartate <=> Quinolinate. Quinolinate + 2 H2O + Orthophosphate <=> Iminoaspartate + Glycerone phosphate (R04292, EC 2.5.1.72). Catalysed by quinolinate synthase: nadA (VAA049_1040).
Step 3: Quinolinate <=> Nicotinate D-ribonucleotide. Nicotinate D-ribonucleotide + Diphosphate + CO2 <=> Quinolinate + 5-Phospho-alpha-D-ribose 1-diphosphate (R03348, EC 2.4.2.19). Catalysed by nicotinate-nucleotide pyrophosphorylase (carboxylating): nadC (VAA049_473).
Step 4: Nicotinate D-ribonucleotide <=> Deamino-NAD+. ATP + Nicotinate D-ribonucleotide <=> Diphosphate + Deamino-NAD+ (R03005, EC 2.7.7.18). Catalysed by nicotinate-nucleotide adenylyltransferase: VAA049_1711.
Step 5: Deamino-NAD+ <=> NAD+. ATP + Deamino-NAD+ + Ammonia <=> AMP + Diphosphate + NAD+ (R00189, EC 6.3.1.5). Catalysed by NAD+ synthase: nadE (VAA049_1712).

Coenzyme A biosynthesis, pantothenate => CoA (module M00120, complete in this genome)
Step 1: Pantothenate <=> D-4'-Phosphopantothenate. ATP + Pantothenate <=> ADP + D-4'-Phosphopantothenate (R03018, EC 2.7.1.33). Catalysed by type I pantothenate kinase: coaA (VAA049_3377).
Step 2: D-4'-Phosphopantothenate <=> (R)-4'-Phosphopantothenoyl-L-cysteine. CTP + D-4'-Phosphopantothenate + L-Cysteine <=> CMP + Diphosphate + (R)-4'-Phosphopantothenoyl-L-cysteine (R04231, EC 6.3.2.5). Catalysed by phosphopantothenoylcysteine decarboxylase / phosphopantothenate---cysteine ligase: coaBC (VAA049_3486).
Step 3: (R)-4'-Phosphopantothenoyl-L-cysteine <=> Pantetheine 4'-phosphate. (R)-4'-Phosphopantothenoyl-L-cysteine <=> Pantetheine 4'-phosphate + CO2 (R03269, EC 4.1.1.36). Catalysed by phosphopantothenoylcysteine decarboxylase / phosphopantothenate---cysteine ligase: coaBC.
Step 4: Pantetheine 4'-phosphate <=> Dephospho-CoA. ATP + Pantetheine 4'-phosphate <=> Diphosphate + Dephospho-CoA (R03035, EC 2.7.7.3). Catalysed by pantetheine-phosphate adenylyltransferase: coaD (VAA049_3479).
Step 5: Dephospho-CoA <=> CoA. ATP + Dephospho-CoA <=> ADP + CoA (R00130, EC 2.7.1.24). Catalysed by dephospho-CoA kinase: coaE (VAA049_468).

Biotin biosynthesis, pimeloyl-ACP/CoA => biotin (module M00123, complete in this genome)
Step 1: Pimeloyl-[acyl-carrier protein] <=> 8-Amino-7-oxononanoate. Pimeloyl-[acyl-carrier protein] + L-Alanine <=> 8-Amino-7-oxononanoate + Acyl-carrier protein + CO2 (R10124, EC 2.3.1.47). Catalysed by 8-amino-7-oxononanoate synthase: bioF (VAA049_2626).
Step 2: New starting compound: Pimeloyl-CoA <=> 8-Amino-7-oxononanoate. Pimeloyl-CoA + L-Alanine <=> 8-Amino-7-oxononanoate + CoA + CO2 (R03210, EC 2.3.1.47). Catalysed by 8-amino-7-oxononanoate synthase: bioF.
Step 3: 8-Amino-7-oxononanoate <=> 7,8-Diaminononanoate. S-Adenosyl-L-methionine + 8-Amino-7-oxononanoate <=> S-Adenosyl-4-methylthio-2-oxobutanoate + 7,8-Diaminononanoate (R03231, EC 2.6.1.62). Catalysed by adenosylmethionine---8-amino-7-oxononanoate aminotransferase: bioA (VAA049_2628).
Step 4: 7,8-Diaminononanoate <=> Dethiobiotin. ATP + 7,8-Diaminononanoate + CO2 <=> ADP + Orthophosphate + Dethiobiotin (R03182, EC 6.3.3.3). Catalysed by dethiobiotin synthetase: bioD (VAA049_2624).
Step 5: Dethiobiotin <=> Biotin. Dethiobiotin + Sulfur donor + 2 S-Adenosyl-L-methionine + 2 e- + 2 H+ <=> Biotin + 2 L-Methionine + 2 5'-Deoxyadenosine (R01078, EC 2.8.1.6). Catalysed by biotin synthase: bioB (VAA049_2627).

Ascorbate degradation, ascorbate => D-xylulose-5P (module M00550, complete in this genome)
Step 1: Ascorbate <=> L-Ascorbate 6-phosphate. Protein N(pi)-phospho-L-histidine + Ascorbate <=> Protein histidine + L-Ascorbate 6-phosphate (R07671, EC 2.7.1.194). Catalysed by ascorbate PTS system EIIA or EIIAB component: VAA049_1676; ascorbate PTS system EIIB component: VAA049_1675.
Step 2: L-Ascorbate 6-phosphate <=> 3-Dehydro-L-gulonate 6-phosphate. L-Ascorbate 6-phosphate + H2O <=> 3-Dehydro-L-gulonate 6-phosphate (R07677, EC 3.1.1.-). Catalysed by L-ascorbate 6-phosphate lactonase: VAA049_1673.
Step 3: 3-Dehydro-L-gulonate 6-phosphate <=> L-Xylulose 5-phosphate. 3-Dehydro-L-gulonate 6-phosphate + H+ <=> L-Xylulose 5-phosphate + CO2 (R07125, EC 4.1.1.85). Catalysed by 3-dehydro-L-gulonate-6-phosphate decarboxylase: VAA049_1679.
Step 4: L-Xylulose 5-phosphate <=> L-Ribulose 5-phosphate. L-Ribulose 5-phosphate <=> L-Xylulose 5-phosphate (R03244, EC 5.1.3.22). Catalysed by L-ribulose-5-phosphate 3-epimerase: VAA049_1680.
Step 5: L-Ribulose 5-phosphate <=> D-Xylulose 5-phosphate (R05850, EC 5.1.3.4). Catalysed by L-ribulose-5-phosphate 4-epimerase: VAA049_1677.

Molybdenum cofactor biosynthesis, GTP => molybdenum cofactor (module M00880, complete in this genome)
Step 1: GTP <=> (8S)-3',8-Cyclo-7,8-dihydroguanosine 5'-triphosphate. GTP + S-Adenosyl-L-methionine + Reduced acceptor <=> (8S)-3',8-Cyclo-7,8-dihydroguanosine 5'-triphosphate + 5'-Deoxyadenosine + L-Methionine + Acceptor (R09394, EC 4.1.99.22). Catalysed by GTP 3',8-cyclase: moaA (VAA049_2727).
Step 2: (8S)-3',8-Cyclo-7,8-dihydroguanosine 5'-triphosphate <=> Precursor Z. (8S)-3',8-Cyclo-7,8-dihydroguanosine 5'-triphosphate + H2O <=> Precursor Z + Diphosphate (R11372, EC 4.6.1.17). Catalysed by cyclic pyranopterin monophosphate synthase: moaC (VAA049_2725).
Step 3: Precursor Z <=> Molybdopterin. Precursor Z + 2 Thiocarboxy-[sulfur-carrier protein] <=> Molybdopterin + 2 Sulfur-carrier protein (R09395, EC 2.8.1.12). Catalysed by molybdopterin synthase catalytic subunit: VAA049_2723.
Step 4: Molybdopterin <=> Adenylated molybdopterin. ATP + Molybdopterin <=> Diphosphate + Adenylated molybdopterin (R09726, EC 2.7.7.75). Catalysed by molybdopterin adenylyltransferase: moaB (VAA049_2726).
Step 5: Adenylated molybdopterin <=> Molybdoenzyme molybdenum cofactor. Adenylated molybdopterin + Molybdate <=> Molybdoenzyme molybdenum cofactor + AMP + H2O (R09735, EC 2.10.1.1). Catalysed by molybdopterin molybdotransferase: mobB (VAA049_1270), VAA049_2323.
